dTDP-D-desosamine biosynthesis in an organism or community that the file does not name
Subsystem of PC (cumbof/muODE), a genome-scale metabolic model of an organism or community that the file does not name. It holds 3 reactions and 3 genes.

- Glucose-1-phosphate + TTP <=> PPi + dTDPglucose in the cytosol. dTTP:alpha-D-glucose-1-phosphate thymidylyltransferase (EC 2.7.7.24), encoded by CP102288_1_417. KEGG R02328; MetaNetX MNXR99846.
- dTDPglucose => H2O + dTDP-4-oxo-6-deoxy-D-glucose in the cytosol. dTDPglucose 4,6-hydro-lyase (EC 4.2.1.46), encoded by CP102288_1_1489. KEGG R06513; MetaNetX MNXR104761.
- L-Glutamate + dTDP-3-oxo-4,6-dideoxy-D-glucose <=> 2-Oxoglutarate + dTDP-3-amino-3,4,6-trideoxy-D-glucose in the cytosol. dTDP-3-amino-3,4,6-trideoxy-D-glucose:2-oxoglutarate aminotransferase (EC 2.6.1.106), encoded by CP102288_1_677. KEGG R06426; MetaNetX MNXR110241.

Genes: CP102288_1_417, CP102288_1_1489, CP102288_1_677